AGORA2 Escherichia coli KTE145: Squalene and cholesterol synthesis
Organism: Escherichia coli KTE145
4 reactions and 8 genes.

- (R)-5-Diphosphomevalonate + ATP => ADP + Carbon dioxide + Isopentenyl diphosphate + hydrogenphosphate in the cytosol. Diphosphomevalonate Decarboxylase, Cytosol, encoded by WP_000137670.1. MetaNetX MNXR68753.
- Isopentenyl diphosphate <=> Dimethylallyl diphosphate in the cytosol. Isopentenyl-Diphosphate D-Isomerase (EC 5.3.3.2), encoded by WP_001192798.1 or WK5_RS08070. Rhea 23287; KEGG R01123; MetaNetX MNXR100796.
- Farnesyl diphosphate <=> alpha-Farnesene + Diphosphate in the cytosol. (2E,6E)-farnesyl-diphosphate diphosphate-lyase(alpha-farnesene-forming), encoded by WK5_RS10835 or WP_001297933.1.
- ATP + (R)-mevalonate => (R)-5-phosphonatomevalonate(3-) + ADP + proton in the cytosol. Mevalonate Kinase (ATP) Cytosol, encoded by WP_001219314.1 or WP_001619732.1 or WK5_RS08695. MetaNetX MNXR3507.

Genes: WP_000137670.1, WK5_RS10835, WP_001297933.1, WP_001192798.1, WK5_RS08070, WP_001219314.1, WP_001619732.1, WK5_RS08695